One subsystem of 1310.5 (emmamglass/ProbioticsAndWomensHealth), a genome-scale metabolic model of Streptococcus sobrinus: 35 reactions and 15 genes.
The model file names no subsystems; reactions are grouped by the subsystem or pathway that their identifiers have in BiGG, VMH, KEGG or MetaCyc, so a group may be only a fragment of its pathway.
The model names genes by KEGG entries, such as ssob:DK181_09290. These are probably homologs, not this organism's own genes.

reaction | equation | compartment | EC | gene rule | PMID
ACCOACr | H2CO3 + ATP + Acetyl-CoA => Malonyl-CoA + ADP + Phosphate + H+ | cytosol | 6.4.1.2 | ssob:DK181_09290 or ssob:DK181_09275 or ssob:DK181_09270 or ssob:DK181_09280 | -
FabD | ACP + H+ + Malonyl-CoA <=> Malonyl-acyl-carrierprotein- + CoA | cytosol | 2.3.1.39, 2.3.1.85, 2.3.1.86 | ssob:DK181_09305 | -
3-oxo-hexanoyl-[acyl-carrier protein] synthase | Butyryl-ACP + Malonyl-acyl-carrierprotein- <=> CO2 + 3-Oxohexanoyl-[acp] + ACP | cytosol | 2.3.1.179, 2.3.1.180, 2.3.1.41 | ssob:DK181_09295 | -
3-Hydroxyhexanoyl-[Acyl-Carrier Protein] Reductase | D-3-Hydroxyhexanoyl-[acp] + NADP <=> 3-Oxohexanoyl-[acp] + NADPH | cytosol | 1.1.1.100, 2.3.1.85, 2.3.1.86 | ccel:CCDG5_1730 or sphj:BSL82_07500 or ssob:DK181_09300 or dwd:DSCW_59070 or ssob:DK181_02310 | -
Fatty-Acyl-Acp Hydrolase (N-C8:0) | Octanoyl-ACP + H2O <=> octanoate + H+ + ACP | cytosol | 3.1.2.-, 3.1.2.14 | ssob:DK181_06825 | -
Fatty-Acyl-Acp Hydrolase (N-C10:0) | Decanoyl-ACP + H2O <=> Decanoate + H+ + ACP | cytosol | 3.1.2.-, 3.1.2.14 | ssob:DK181_06825 | -
3.1.2.21-RXN | Dodecanoyl-ACP + H2O <=> ddca + H+ + ACP | cytosol | 3.1.2.14, 3.1.2.21 | ssob:DK181_06825 | -
3-oxoacyl-[acyl-carrier-protein] synthase | Myristoyl-ACP + Malonyl-acyl-carrierprotein- <=> CO2 + 3-oxohexadecanoyl-acp + ACP | cytosol | 2.3.1.179, 2.3.1.180, 2.3.1.41 | ssob:DK181_09295 | -
(3R)-3-Hydroxypalmitoyl-[acyl-carrier-protein]:NADP+ oxidoreductase | R-3-hydroxypalmitoyl-acyl-carrierprotein- + NADP + 2 H+ <=> 3-oxohexadecanoyl-acp + NADPH | cytosol | 1.1.1.100, 2.3.1.85, 2.3.1.86 | ccel:CCDG5_1730 or sphj:BSL82_07500 or ssob:DK181_09300 or dwd:DSCW_59070 or ssob:DK181_02310 | -
3-oxo-decanoyl-[acyl-carrier protein] synthase | Octanoyl-ACP + Malonyl-acyl-carrierprotein- <=> CO2 + 3-oxodecanoyl-acp + ACP | cytosol | 2.3.1.179, 2.3.1.180, 2.3.1.41 | ssob:DK181_09295 | -
(3R)-3-Hydroxydecanoyl-[acyl-carrier-protein]:NADP+ oxidoreductase | (R)-3-Hydroxydecanoyl-[acyl-carrier protein] + NADP <=> 3-oxodecanoyl-acp + NADPH + H+ | cytosol | 1.1.1.100, 2.3.1.85, 2.3.1.86 | ccel:CCDG5_1730 or sphj:BSL82_07500 or ssob:DK181_09300 or dwd:DSCW_59070 or ssob:DK181_02310 | -
Beta-Ketoacyl-Acp Synthetase | Dodecanoyl-ACP + Malonyl-acyl-carrierprotein- <=> CO2 + 3-oxotetradecanoyl-acp + ACP | cytosol | 2.3.1.179, 2.3.1.180, 2.3.1.41 | ssob:DK181_09295 | -
3-Oxo-Meristoyl-[Acyl-Carrier Protein] Reductase | HMA + NADP <=> 3-oxotetradecanoyl-acp + NADPH | cytosol | 1.1.1.100, 2.3.1.85, 2.3.1.86 | ccel:CCDG5_1730 or sphj:BSL82_07500 or ssob:DK181_09300 or dwd:DSCW_59070 or ssob:DK181_02310 | -
3-oxo-octanoyl-[acyl-carrier protein] synthase | H+ + Hexanoyl-ACP + Malonyl-acyl-carrierprotein- <=> CO2 + 3-oxooctanoyl-acp + ACP | cytosol | 2.3.1.179, 2.3.1.180, 2.3.1.41 | ssob:DK181_09295 | -
(3R)-3-Hydroxyoctanoyl-[acyl-carrier-protein]:NADP+ oxidoreductase | (R)-3-Hydroxyoctanoyl-[acyl-carrier protein] + NADP <=> 3-oxooctanoyl-acp + NADPH + H+ | cytosol | 1.1.1.100, 2.3.1.85, 2.3.1.86 | ccel:CCDG5_1730 or sphj:BSL82_07500 or ssob:DK181_09300 or dwd:DSCW_59070 or ssob:DK181_02310 | -
Acetoacetyl-[Acyl-Carrier Protein] Synthase | Acetyl-ACP + Malonyl-acyl-carrierprotein- <=> CO2 + Acetoacetyl-ACP + ACP | cytosol | 2.3.1.179, 2.3.1.180, 2.3.1.41 | ssob:DK181_09295 | -
(3R)-3-Hydroxybutanoyl-[acyl-carrier protein]:NADP+ oxidoreductase | (R)-3-Hydroxybutanoyl-[acyl-carrier protein] + NADP <=> Acetoacetyl-ACP + NADPH | cytosol | 1.1.1.100, 2.3.1.85, 2.3.1.86 | ccel:CCDG5_1730 or sphj:BSL82_07500 or ssob:DK181_09300 or dwd:DSCW_59070 or ssob:DK181_02310 | -
3-oxo-dodecanoyl-[acyl-carrier protein] synthase | Decanoyl-ACP + Malonyl-acyl-carrierprotein- <=> CO2 + 3-oxododecanoyl-acp + ACP | cytosol | 2.3.1.179, 2.3.1.180, 2.3.1.41 | ssob:DK181_09295 | -
3-Oxo-Dodecanoyl-[Acyl-Carrier Protein] Reductase | D-3-Hydroxydodecanoyl-[acp] + NADP <=> 3-oxododecanoyl-acp + NADPH | cytosol | 1.1.1.100, 2.3.1.85, 2.3.1.86 | ccel:CCDG5_1730 or sphj:BSL82_07500 or ssob:DK181_09300 or dwd:DSCW_59070 or ssob:DK181_02310 | -
3-Oxoacyl-[Acyl-Carrier-Protein] Synthase Homolog | H+ + hexadecanoyl-acp + Malonyl-acyl-carrierprotein- <=> 3-Oxostearoyl-[acp] + CO2 + ACP | cytosol | 2.3.1.-, 2.3.1.179, 2.3.1.41 | ssob:DK181_09295 | -
2enoyl-acp reductase (c4:0) | Butyryl-ACP + NAD <=> But-2-enoyl-[acyl-carrier protein] + NADH + 2 H+ | cytosol | 1.3.1.9, 2.3.1.86 | ssob:DK181_09310 | -
Crotonoyl-[Acyl-Carrier-Protein] Hydratase | (R)-3-Hydroxybutanoyl-[acyl-carrier protein] <=> H2O + But-2-enoyl-[acyl-carrier protein] | cytosol | 4.2.1.58 | ssob:DK181_09285 | -
C-acyltransferase(decarboxylating, oxoacyl- and enoyl-reducing) | Myristoyl-ACP + NAD <=> (2E)-Tetradecenoyl-[acp] + NADH + 2 H+ | cytosol | 1.3.1.9, 2.3.1.86 | ssob:DK181_09310 | -
Fatty-Acid Synthase | HMA <=> H2O + (2E)-Tetradecenoyl-[acp] | cytosol | 2.3.1.85, 2.3.1.86, 4.2.1.59 | ssob:DK181_09285 | -
Trans Dodec-2-Enoyl-[Acp] Reductase | NAD + Dodecanoyl-ACP <=> (2E)-Dodecenoyl-[acp] + NADH + 2 H+ | cytosol | 1.3.1.9, 2.3.1.86 | ssob:DK181_09310 | -
Fatty-Acid Synthase | D-3-Hydroxydodecanoyl-[acp] <=> H2O + (2E)-Dodecenoyl-[acp] | cytosol | 2.3.1.85, 2.3.1.86, 4.2.1.58 | ssob:DK181_09285 | -
2enoyl-acp reductase (c16:0) | hexadecanoyl-acp + NAD <=> (2E)-Hexadecenoyl-[acp] + NADH + H+ | cytosol | 1.3.1.9, 2.3.1.86 | ssob:DK181_09310 | -
Fatty-Acid Synthase | 2 H+ + R-3-hydroxypalmitoyl-acyl-carrierprotein- <=> H2O + (2E)-Hexadecenoyl-[acp] | cytosol | 2.3.1.85, 2.3.1.86, 4.2.1.61 | ssob:DK181_09285 | -
Trans Oct-2-Enoyl-[Acp] Reductase | NAD + Octanoyl-ACP <=> (2E)-Octenoyl-[acp] + NADH + H+ | cytosol | 1.3.1.9, 2.3.1.86 | ssob:DK181_09310 | -
Fatty-Acid Synthase | (R)-3-Hydroxyoctanoyl-[acyl-carrier protein] <=> H2O + (2E)-Octenoyl-[acp] | cytosol | 2.3.1.85, 2.3.1.86, 4.2.1.58 | ssob:DK181_09285 | -
2enoyl-acp reductase (c10:0) | NAD + Decanoyl-ACP <=> NADH + 2 H+ + (2E)-Decenoyl-[acp] | cytosol | 1.3.1.9, 2.3.1.86 | ssob:DK181_09310 | -
decenoyl-[acyl-carrier-protein] delta2-trans-delta3-cis-isomerase | (2E)-Decenoyl-[acp] <=> cis-3-Decenoyl-[acyl-carrier protein] | cytosol | 5.3.3.14 | ssob:DK181_09330 | -
Fatty-Acid Synthase | (R)-3-Hydroxydecanoyl-[acyl-carrier protein] <=> H2O + H+ + (2E)-Decenoyl-[acp] | cytosol | 2.3.1.85, 2.3.1.86, 4.2.1.58 | ssob:DK181_09285 | -
Trans Hex-2-Enoyl-[Acp]-Reductase | Hexanoyl-ACP + NAD <=> (2E)-Hexenoyl-[acp] + NADH + H+ | cytosol | 1.3.1.9, 2.3.1.86 | ssob:DK181_09310 | -
Fatty-Acid Synthase | D-3-Hydroxyhexanoyl-[acp] <=> H2O + (2E)-Hexenoyl-[acp] | cytosol | 2.3.1.85, 2.3.1.86, 4.2.1.58 | ssob:DK181_09285 | -

Subsystem: Fatty acid biosynthesis